# De Novo Triacylglycerol Biosynthesis TG(20:0/22:4(7Z,10Z,13Z,16Z)/16:1(9Z)) (PW154576)

Organism: Bos taurus
Category: Metabolic
Propagated by homology from PW020173

## Summary
A triglyceride (TG, triacylglycerol, TAG, or triacylglyceride) is an ester derived from glycerol and three fatty acids. Triglycerides are the main constituents of body fat in humans and other animals, as well as vegetable fat. They are also present in the blood to enable the bidirectional transference of adipose fat and blood glucose from the liver, and are a major component of human skin oils. (Wikipedia) De novo biosynthesis of triglycerides is also known as the phosphatidic acid pathway, and it is mainly associated with the liver and adipose tissue. All membrane-localized enzymes are coloured dark green in the image. First, dihydroxyacetone phosphate (or glycerone phosphate) from glycolysis is used by the cytosolic enzyme glycerol-3-phosphate dehydrogenase [NAD(+)] to synthesize sn-glycerol 3-phosphate. Second, the mitochondrial outer membrane enzyme glycerol-3-phosphate acyltransferase esterifies an acyl-group to the sn-1 position of sn-glycerol 3-phosphate to form 1-acyl-sn-glycerol 3-phosphate (lysophosphatidic acid or LPA). The next three steps are localized to the endoplasmic reticulum membrane. The enzyme 1-acyl-sn-glycerol-3-phosphate acyltransferase converts LPA into phosphatidic acid (1,2-diacyl-sn-glycerol 3-phosphate) by esterifying an acyl-group to the sn-2 position of the glycerol backbone. Next, magnesium-dependent phosphatidate phosphatase catalyzes the conversion of phosphatidic acid into diacylglycerol. Last, the enzyme diacylglycerol O-acyltransferase synthesizes triacylglycerol from diacylglycerol and a fatty acyl-CoA.

## Reactions among these elements
1. Dihydroxyacetone phosphate + NADH => Glycerol 3-phosphate + NAD; enzyme: Glycerol-3-phosphate dehydrogenase [NAD(+)], cytoplasmic (GPD1)
2. Eicosanoyl-CoA + Glycerol 3-phosphate => Coenzyme A + LysoPA(20:0/0:0); enzyme: Glycerol-3-phosphate acyltransferase (GNPAT)
3. LysoPA(20:0/0:0) + Adrenoyl-CoA => Coenzyme A + PA(20:0/22:4(7Z,10Z,13Z,16Z)); enzyme: 1-Acyl-sn-glycerol-3-phosphate acyltransferase (AGPAT1)
4. PA(20:0/22:4(7Z,10Z,13Z,16Z)) + Water => DG(20:0/22:4(7Z,10Z,13Z,16Z)/0:0) + Phosphate; enzyme: Phosphatidate phosphatase
5. DG(20:0/22:4(7Z,10Z,13Z,16Z)/0:0) + Palmitoleyl-CoA => TG(20:0/22:4(7Z,10Z,13Z,16Z)/16:1(9Z)) + Coenzyme A; enzyme: Diacylglycerol O-acyltransferase

## Proteins
Glycerol-3-phosphate dehydrogenase [NAD(+)], cytoplasmic (GPD1, Q5EA88)

## Metabolites
Adrenoyl-CoA; Coenzyme A; DG(20:0/22:4(7Z,10Z,13Z,16Z)/0:0); Dihydroxyacetone phosphate; Eicosanoyl-CoA; Glycerol 3-phosphate; Hydrogen Ion; LysoPA(20:0/0:0); NAD; NADH; PA(20:0/22:4(7Z,10Z,13Z,16Z)); Palmitoleyl-CoA; Phosphate; TG(20:0/22:4(7Z,10Z,13Z,16Z)/16:1(9Z)); Water